Arginine and proline metabolism in Limosilactobacillus reuteri
Subsystem of Lreu_ca_gp_standardlized (Lactobacillus_reuteri_MM41A_GEM), a genome-scale metabolic model of Limosilactobacillus reuteri. It holds 19 reactions and 12 genes.
The model file names no subsystems; reactions are grouped by the subsystem or pathway that their identifiers have in BiGG, VMH, KEGG or MetaCyc, so a group may be only a fragment of its pathway.

1. 4-aminobutyrate transaminase (ABTA), EC 2.6.1.19
   4-Aminobutanoate + 2-Oxoglutarate => L-Glutamate + Succinic semialdehyde  (cytosol)
   Genes: G_MBLCLPDI_00215

2. Glutamate 5-kinase (GLU5K), EC 2.7.2.11
   ATP + L-Glutamate => ADP + L-Glutamate 5-phosphate  (cytosol)
   Genes: G_MBLCLPDI_00376

3. Glutamate-5-semialdehyde dehydrogenase (G5SD), EC 1.2.1.41
   L-Glutamate 5-phosphate + H+ + NADPH => L-Glutamate 5-semialdehyde + NADP+ + Phosphate  (cytosol)
   Genes: G_MBLCLPDI_00375

4. L-glutamate 5-semialdehyde dehydratase (spontaneous) (G5SADs)
   L-Glutamate 5-semialdehyde => 1-Pyrroline-5-carboxylate + H2O + H+  (cytosol)
   Genes: unknown gene

5. Pyrroline-5-carboxylate reductase (P5CR), EC 1.5.1.2
   1-Pyrroline-5-carboxylate + 2 H+ + NADPH => NADP+ + L-Proline  (cytosol)
   Genes: G_MBLCLPDI_00035 or G_MBLCLPDI_00374

6. Pyrroline-5-carboxylate reductase(nadh) (P5CRx), EC 1.5.1.2, 1.5.99.8
   1-Pyrroline-5-carboxylate + 2 H+ + NADH => NAD+ + L-Proline  (cytosol)
   Genes: G_MBLCLPDI_00374

7. Succinate-semialdehyde dehydrogenase (NAD) (SSALx), EC 1.2.1.16, 1.2.1.24
   H2O + NAD+ + Succinic semialdehyde => 2 H+ + NADH + Succinate  (cytosol)
   Genes: G_MBLCLPDI_00036

8. Succinate-semialdehyde dehydrogenase (NADP) (SSALy), EC 1.2.1.16, 1.2.1.79
   H2O + NADP+ + Succinic semialdehyde => 2 H+ + NADPH + Succinate  (cytosol)
   Genes: G_MBLCLPDI_00036

9. Adenosylmethionine decarboxylase (ADMDC), EC 4.1.1.50
   S-Adenosyl-L-methionine + H+ => S-Adenosylmethioninamine + CO2  (cytosol)

10. Spermidine synthase (SPMS), EC 2.5.1.16
   S-Adenosylmethioninamine + Putrescine => 5-Methylthioadenosine + H+ + Spermidine  (cytosol)

11. 5  methylthioadenosine phosphorylase (MTAP), EC 2.4.2.28
   5-Methylthioadenosine + Phosphate => 5-Methylthio-5-deoxy-D-ribose 1-phosphate + Adenine  (cytosol)

12. 5-methylthioribose-1-phosphate isomerase (MTRI), EC 5.3.1.23
   5-Methylthio-5-deoxy-D-ribose 1-phosphate <=> 5-Methylthio-5-deoxy-D-ribulose 1-phosphate  (cytosol)

13. 5-Methylthio-5-deoxy-D-ribulose 1-phosphate dehydratase (MDRPD), EC 4.2.1.109
   5-Methylthio-5-deoxy-D-ribulose 1-phosphate => 2,3-diketo-5-methylthio-1-phosphopentane + H2O  (cytosol)

14. 2,3-diketo-5-methylthio-1-phosphopentane degradation reaction (DKMPPD3)
   2,3-diketo-5-methylthio-1-phosphopentane + 3 H2O + 2 NAD+ => 2-keto-4-methylthiobutyrate + Formate + 4 H+ + 2 NADH + Phosphate  (cytosol)

15. Carbamoyl-phosphate synthase (glutamine-hydrolysing) (CBPS), EC 6.3.5.5
   2 ATP + L-Glutamine + H2O + Bicarbonate => 2 ADP + Carbamoyl phosphate + L-Glutamate + 2 H+ + Phosphate  (cytosol)
   Genes: G_MBLCLPDI_01018 or (G_MBLCLPDI_00090 and G_MBLCLPDI_00091)

16. Ornithine carbamoyltransferase (OCBT), EC 2.1.3.3
   Carbamoyl phosphate + Ornithine <=> L-Citrulline + H+ + Phosphate  (cytosol)
   Genes: G_MBLCLPDI_00468

17. Argininosuccinate synthase (ARGSS), EC 6.3.4.5
   L-Aspartate + ATP + L-Citrulline => AMP + N(omega)-(L-Arginino)succinate + H+ + Diphosphate  (cytosol)
   Genes: G_MBLCLPDI_00819

18. Argininosuccinate lyase (ARGSL), EC 4.3.2.1
   N(omega)-(L-Arginino)succinate <=> L-Arginine + Fumarate  (cytosol)
   Genes: G_MBLCLPDI_00820

19. Putrescine Transaminase (PTRCTA), EC 2.6.1.29, 2.6.1.82
   2-Oxoglutarate + Putrescine => 4-Aminobutanal + L-Glutamate  (cytosol)

Genes: G_MBLCLPDI_00215, G_MBLCLPDI_00820, G_MBLCLPDI_00819, G_MBLCLPDI_01018, G_MBLCLPDI_00090, G_MBLCLPDI_00091, G_MBLCLPDI_00375, G_MBLCLPDI_00376, G_MBLCLPDI_00468, G_MBLCLPDI_00035, G_MBLCLPDI_00374, G_MBLCLPDI_00036